TCA cycle III (animals) in an organism or community that the file does not name
Subsystem of L_lactis_310 (DriesClose/Validation-PaRMMoSaHN), a genome-scale metabolic model of an organism or community that the file does not name. It holds 18 reactions and 8 genes.

1. acetyl-CoA:oxaloacetate C-acetyltransferase (thioester-hydrolysing), EC 2.3.3.3, 2.3.3.16, 2.3.3.1, 4.1.3.7
   H2O + Acetyl-CoA + Oxaloacetate => H+ + CoA + Citrate  (cytosol)
   Genes: MAHDIM_03770

2. citrate hydroxymutase, EC 4.2.1.3, 4.2.1.4
   Citrate <=> Isocitrate  (cytosol)
   Genes: MAHDIM_03775

3. Isocitrate:NAD+ oxidoreductase (decarboxylating), EC 1.1.1.87, 1.1.1.286
   NAD + Isocitrate => CO2 + NADH + 2-Oxoglutarate  (cytosol)
   Genes: MAHDIM_03780 or MAHDIM_06870

4. isocitrate hydro-lyase (cis-aconitate-forming), EC 4.2.1.3, 4.2.1.4
   Isocitrate <=> H2O + cis-Aconitate  (cytosol)
   Genes: MAHDIM_03775

5. citrate hydro-lyase (cis-aconitate-forming), EC 4.2.1.3, 4.2.1.4
   Citrate <=> H2O + cis-Aconitate  (cytosol)
   Genes: MAHDIM_03775

6. isocitrate hydro-lyase (cis-aconitate-forming), EC 4.2.1.3, 4.2.1.4
   D-threo-Isocitric acid <=> H2O + cis-Aconitate  (cytosol)
   Genes: MAHDIM_03775

7. isocitrate hydro-lyase (cis-aconitate-forming), EC 4.2.1.3, 4.2.1.4
   D-erythro-Isocitric acid <=> H2O + cis-Aconitate  (cytosol)
   Genes: MAHDIM_03775

8. citrate hydroxymutase, EC 4.2.1.3, 4.2.1.4
   Citrate <=> D-threo-Isocitric acid  (cytosol)
   Genes: MAHDIM_03775

9. citrate hydroxymutase, EC 4.2.1.3, 4.2.1.4
   Citrate <=> D-erythro-Isocitric acid  (cytosol)
   Genes: MAHDIM_03775

10. (S)-malate hydro-lyase (fumarate-forming), EC 4.2.1.2
   L-Malate <=> H2O + Fumarate  (cytosol)

11. fumarate reductase, EC 1.3.5.1
   Fumarate + Menaquinol 8 => Succinate + Menaquinone 8  (cytosol)
   Genes: (MAHDIM_02485 or MAHDIM_07070 or MAHDIM_07075) and MAHDIM_06420

12. Succinate:CoA ligase (ADP-forming), EC 6.2.1.5
   ATP + CoA + Succinate <=> Phosphate + ADP + Succinyl-CoA  (cytosol)

13. fumarate reductase complex (i.e. FRD, involved in anaerobic respiration, repressed in aerobic respiration), EC 1.3.5.1
   Succinate + Ubiquinone-8 => Fumarate + Ubiquinol-8  (cytosol)

14. fumarate reductase, EC 1.3.5.1
   Fumarate + 2-Demethylmenaquinol 8 => Succinate + 2-Demethylmenaquinone 8  (cytosol)
   Genes: (MAHDIM_02485 or MAHDIM_07070 or MAHDIM_07075) and MAHDIM_06420

15. Succinic dehydrogenase, EC 1.3.5.1
   Succinate + Ubiquinone-6 => Fumarate + Ubiquinol-6  (cytosol)

16. succinate dehydrogenase (menaquinol 7:0 proton), EC 1.3.5.1
   Fumarate [cytosol] + mql7 [extracellular space] <=> Succinate [cytosol] + Menaquinone 7 [extracellular space]
   Genes: (MAHDIM_02485 or MAHDIM_07070 or MAHDIM_07075) and MAHDIM_06420

17. succinate dehydrogenase (methylmenaquinol 7: 0proton), EC 1.3.5.1
   Fumarate [cytosol] + methymenaquinol 7 [extracellular space] => Succinate [cytosol] + methylmenaquinone 7 [extracellular space]
   Genes: (MAHDIM_02485 or MAHDIM_07070 or MAHDIM_07075) and MAHDIM_06420

18. Itaconate:CoA ligase (ADP-forming), EC 6.2.1.5
   H+ + ATP + CoA + Itaconate <=> Phosphate + ADP + Itaconyl-CoA  (cytosol)

Genes: MAHDIM_03770, MAHDIM_03780, MAHDIM_06870, MAHDIM_03775, MAHDIM_02485, MAHDIM_07070, MAHDIM_07075, MAHDIM_06420